(4Z,7Z,10Z,13Z,16Z)-docosapentaenoate biosynthesis (6-desaturase) in Thalassiosira pseudonana
Subsystem of phaeogem Thalassiosira pseudonana, a genome-scale metabolic model of Thalassiosira pseudonana. It holds 8 reactions and 13 genes.

- (3R,7Z,10Z,13Z,16Z)-3-hydroxydocosatetraenoyl-CoA → (2E,7Z,10Z,13Z,16Z)-docosapentaenoyl-CoA + H2O in the cytosol. RXN-16113, encoded by THAPS_6781.
- (2E,7Z,10Z,13Z,16Z)-docosapentaenoyl-CoA + NADPH + H+ → adrenoyl-CoA + NADP+ in the cytosol. RXN-16114, encoded by (THAPSDRAFT_33911) or (THAPSDRAFT_9867).
- (3R,9Z,12Z,15Z,18Z)-3-hydroxytetracosatetraenoyl-CoA → (2E,9Z,12Z,15Z,18Z)-tetracosapentaenoyl-CoA + H2O in the cytosol. RXN-17110, encoded by THAPS_6781.
- (2E,9Z,12Z,15Z,18Z)-tetracosapentaenoyl-CoA + NADPH + H+ → (9Z,12Z,15Z,18Z)-tetracosatetraenoyl-CoA + NADP+ in the cytosol. RXN-17111, encoded by (THAPSDRAFT_33911) or (THAPSDRAFT_9867).
- dioxygen + (9Z,12Z,15Z,18Z)-tetracosatetraenoyl-CoA + 2 a ferrocytochrome b5 + 2 H+ → (6Z,9Z,12Z,15Z,18Z)-tetracosapentaenoyl-CoA + 2 H2O + 2 a ferricytochrome b5 in the cytosol. RXN-17112, encoded by THAPSDRAFT_bd1216.
- (6Z,9Z,12Z,15Z,18Z)-tetracosapentaenoyl-CoA + dioxygen → (2E,6Z,9Z,12Z,15Z,18Z)-tetracosahexaenoyl-CoA + hydrogen peroxide in the cytosol. RXN-17113, encoded by (THAPSDRAFT_269513) or (THAPSDRAFT_36742) or (THAPSDRAFT_263878).
- (2E,6Z,9Z,12Z,15Z,18Z)-tetracosahexaenoyl-CoA + H2O → (3S,6Z,9Z,12Z,15Z,18Z)-3-hydroxytetracosapentaenoyl-CoA in the cytosol. RXN-17114, encoded by (THAPSDRAFT_3627) or (THAPSDRAFT_26365) or (THAPSDRAFT_11182) or (THAPSDRAFT_34511) or (THAPSDRAFT_268338).
- CoA + (6Z,9Z,12Z,15Z,18Z)-3-oxotetracosapentaenoyl-CoA → (4Z,7Z,10Z,13Z,16Z)-docosapentaenoyl-CoA + acetyl-CoA in the cytosol. rxn07743, encoded by (THAPSDRAFT_3627) or (THAPSDRAFT_26365) or (THAPSDRAFT_34809) or (THAPSDRAFT_36742).